One subsystem of EMBL GEMs Rhodopseudomonas palustris CGA009, a genome-scale metabolic model of Rhodopseudomonas palustris CGA009: 8 reactions and 2 genes.
The model file names no subsystems; reactions are grouped by the subsystem or pathway that their identifiers have in BiGG, VMH, KEGG or MetaCyc, so a group may be only a fragment of its pathway.

1. FMN dependent monooxygenase  ethanesulfonate
   O2 + Ethanesulfonate + Flavin mononucleotide reduced → Acetaldehyde + FMN + H+ + H2O + Sulfite  (cytosol)
   Genes: ssuD [WP_011158162_1]

2. Sulfite reductase  NADPH2, EC 1.8.1.2
   4 H+ + 3 NADPH + Sulfite → 3 H2O + Hydrogen sulfide + 3 NADP+  (cytosol)
   Genes: I8G32_RS19110 [WP_011159250_1]

3. FmnRD dependent monooxygenase  methanesulfonate
   Methanesulfonate + O2 + Flavin mononucleotide reduced → Formaldehyde + FMN + H+ + H2O + Sulfite  (cytosol)
   Genes: ssuD [WP_011158162_1]

4. FMN dependent monooxygenase  butanesulfonate
   O2 + Butanesulfonate + Flavin mononucleotide reduced → Butanal + FMN + H+ + H2O + Sulfite  (cytosol)
   Genes: ssuD [WP_011158162_1]

5. FMN dependent monooxygenase  hexanesulfonate
   O2 + Flavin mononucleotide reduced + Hexanesulfonate → FMN + H+ + H2O + Sulfite + Hexanal  (cytosol)
   Genes: ssuD [WP_011158162_1]

6. FMN dependent monooxygenase  taurine
   O2 + Taurine + Flavin mononucleotide reduced → FMN + H+ + H2O + Sulfite + Aminoacetaldehyde  (cytosol)
   Genes: ssuD [WP_011158162_1]

7. FMN dependent monooxygenase  sulfoacetate
   O2 + Flavin mononucleotide reduced + Sulfoacetate → FMN + Glyoxylate + H+ + H2O + Sulfite  (cytosol)
   Genes: ssuD [WP_011158162_1]

8. FMN dependent monooxygenase  isethionate
   O2 + Flavin mononucleotide reduced + Isethionate → FMN + Glycolaldehyde + H+ + H2O + Sulfite  (cytosol)
   Genes: ssuD [WP_011158162_1]

Subsystem: Phosphate and sulfur